H. pylori 26695 O-antigen biosynthesis in Phaeodactylum tricornutum
Subsystem of 16bestgem Phaeodactylum tricornutum, a genome-scale metabolic model of Phaeodactylum tricornutum. It holds 3 reactions and 1 gene.

1. RXN2DNV-27
   UDP-α-D-galactose + α-D-GlcNAc-(1→2)-[α-D,D-Hep-(1→3)]3-α-D-Glu-(1→3)-[α-D-Glu-(1→6)]3-α-D,D-Hep-(1→3)-β-L-Fuc-(1→3)-α-D-GlcNAc-diphospho-ditrans,octacis-undecaprenol → β-D-Gal-(1→4)-α-D-GlcNAc-(1→2)-[α-D,D-Hep-(1→3)]3-α-D-Glu-(1→3)-[α-D-Glu-(1→6)]3-α-D,D-Hep-(1→3)-β-L-Fuc-(1→3)-α-D-GlcNAc-diphospho-ditrans,octacis-undecaprenol + H+ + UDP  (cytosol)
   Genes: PHATR_13399

2. RXN2DNV-30
   UDP-α-D-galactose + α-D-GlcNAc-(1→2)-β-D-Gal-(1→4)-[α-L-Fuc-(1→3)]-α-D-GlcNAc-(1→2)-[α-D,D-Hep-(1→3)]3-α-D-Glu-(1→3)-[α-D-Glu-(1→6)]3-α-D,D-Hep-(1→3)-β-L-Fuc-(1→3)-α-D-GlcNAc-diphospho-ditrans,octacis-undecaprenol → β-D-Gal-(1→4)-α-D-GlcNAc-(1→2)-β-D-Gal-(1→4)-[α-L-Fuc-(1→3)]-α-D-GlcNAc-(1→2)-[α-D,D-Hep-(1→3)]3-α-D-Glu-(1→3)-[α-D-Glu-(1→6)]3-α-D,D-Hep-(1→3)-β-L-Fuc-(1→3)-α-D-GlcNAc-diphospho-ditrans,octacis-undecaprenol + H+ + UDP  (cytosol)
   Genes: PHATR_13399

3. RXN2DNV-33
   UDP-α-D-galactose + β-D-GlcNAc-(1→3)-{β-D-Gal-(1→4)-[α-L-Fuc-(1→3)]-α-D-GlcNAc-(1→2)}2-[α-D,D-Hep-(1→3)]3-α-D-Glu-(1→3)-[α-D-Glu-(1→6)]3-α-D,D-Hep-(1→3)-β-L-Fuc-(1→3)-α-D-GlcNAc-diphospho-ditrans,octacis-undecaprenol → β-D-Gal-(1→4)-β-D-GlcNAc-(1→3)-{β-D-Gal-(1→4)-[α-L-Fuc-(1→3)]-α-D-GlcNAc-(1→2)}2-[α-D,D-Hep-(1→3)]3-α-D-Glu-(1→3)-[α-D-Glu-(1→6)]3-α-D,D-Hep-(1→3)-β-L-Fuc-(1→3)-α-D-GlcNAc-diphospho-ditrans,octacis-undecaprenol + H+ + UDP  (cytosol)
   Genes: PHATR_13399